Benzoate degradation in Paenibacillus mucilaginosus (strain KNP414)
Subsystem of Path2Models BMID000000141518, a genome-scale metabolic model of Paenibacillus mucilaginosus (strain KNP414). It holds 11 reactions and 21 genes.
The model assigns no subsystems; reactions are grouped by the KEGG pathway of their KEGG reaction, so a group may be only a fragment of its pathway. Arrows are two-way because the pipeline did not curate directions.

1. (S)-3-Hydroxybutanoyl-CoA:NADP+ oxidoreductase, EC 1.1.1.157, 1.1.1.35
   H(+) + acetoacetyl-CoA(4-) + NADPH <-> (S)-3-hydroxybutanoyl-CoA(4-) + NADP(+)  (intracellular)
   Genes: KNP414_04014 or KNP414_06057
   KEGG R01976

2. (S)-3-Hydroxybutanoyl-CoA hydro-lyase, EC 4.2.1.-, 4.2.1.116, 4.2.1.17, 4.2.1.55
   H2O + crotonoyl-CoA(4-) <-> (S)-3-hydroxybutanoyl-CoA(4-)  (intracellular)
   Genes: MetaCyc_GJD1_4014_MONOMER
   KEGG R03026

3. 2,5-Dihydro-5-oxofuran-2-acetate lyase (decyclizing), EC 5.5.1.1
   H(+) + cis,cis-muconate <-> 5-oxo-2,5-dihydro-2-furylacetate  (intracellular)
   Genes: KNP414_06295 or MetaCyc_GJD1_6295_MONOMER
   KEGG R03959, R06989

4. acetaldehyde:NAD+ oxidoreductase (CoA-acetylating), EC 1.2.1.10
   H(+) + NADH(2-) + acetyl-CoA(4-) <-> CoA + acetaldehyde + NAD(+)  (intracellular)
   Genes: KNP414_01428 or KNP414_04362 or MetaCyc_GJD1_2479_MONOMER or MetaCyc_GJD1_4362_MONOMER or MetaCyc_GJD1_6297_MONOMER or MetaCyc_GJD1_7438_MONOMER or MetaCyc_GJD1_7441_MONOMER
   KEGG R00228

5. 4-hydroxy-2-oxopentanoate pyruvate-lyase (acetaldehyde-forming), EC 4.1.3.39
   pyruvate + acetaldehyde <-> 4-hydroxy-2-oxopentanoate  (intracellular)
   Genes: KNP414_00502 or KNP414_04361 or MetaCyc_GJD1_4361_MONOMER
   KEGG R00750

6. benzene,NADH:oxygene 1,2-oxidoreductase, EC 1.14.12.3
   H(+) + NADH(2-) + benzene + dioxygen <-> cis-1,2-dihydrobenzene-1,2-diol + NAD(+)  (intracellular)
   Genes: KNP414_04439
   KEGG R03543

7. Glutaconyl-1-CoA carboxy-lyase, EC 1.3.8.6, 4.1.1.70
   H(+) + trans-glutaconyl-CoA <-> CO(2) + crotonoyl-CoA(4-)  (intracellular)
   KEGG R03028

8. 4-Carboxymuconolactone carboxy-lyase, EC 4.1.1.44
   H(+) + 2-(carboxylatomethyl)-5-oxo-2,5-dihydro-2-furoate(2-) <-> CO(2) + 5-oxo-4,5-dihydro-2-furylacetate  (intracellular)
   Genes: KNP414_02461 or KNP414_02462 or MetaCyc_GJD1_2461_MONOMER
   KEGG R03470

9. 4-carboxymethylbut-3-en-4-olide enol-lactonohydrolase, EC 3.1.1.24
   H2O + 5-oxo-4,5-dihydro-2-furylacetate <-> H(+) + 3-oxoadipate  (intracellular)
   Genes: MetaCyc_GJD1_6701_MONOMER
   KEGG R02991

10. 2-Carboxy-2,5-dihydro-5-oxofuran-2-acetate lyase (decyclizing), EC 5.5.1.2
   H(+) + 3-carboxy-cis,cis-muconate(3-) <-> 2-(carboxylatomethyl)-5-oxo-2,5-dihydro-2-furoate(2-)  (intracellular)
   Genes: MetaCyc_GJD1_7327_MONOMER
   KEGG R03307

11. Protocatechuate:oxygen 3,4-oxidoreductase (decyclizing), EC 1.13.11.3
   2 H(+) + 3-carboxy-cis,cis-muconate(3-) <-> 3,4-dihydroxybenzoate + dioxygen  (intracellular)
   KEGG R01631

Genes: KNP414_00502, KNP414_04361, MetaCyc_GJD1_4361_MONOMER, KNP414_04439, KNP414_02461, KNP414_02462, MetaCyc_GJD1_2461_MONOMER, KNP414_04014, KNP414_06057, KNP414_06295, MetaCyc_GJD1_6295_MONOMER, KNP414_01428, KNP414_04362, MetaCyc_GJD1_2479_MONOMER, MetaCyc_GJD1_4362_MONOMER, MetaCyc_GJD1_6297_MONOMER, MetaCyc_GJD1_7438_MONOMER, MetaCyc_GJD1_7441_MONOMER, MetaCyc_GJD1_6701_MONOMER, MetaCyc_GJD1_7327_MONOMER, MetaCyc_GJD1_4014_MONOMER